Aminoacyl-tRNA biosynthesis in Actinobacillus pleuropneumoniae serotype 7 (strain AP76)
Subsystem of Path2Models BMID000000140606, a genome-scale metabolic model of Actinobacillus pleuropneumoniae serotype 7 (strain AP76). It holds 23 reactions and 49 genes.
The model assigns no subsystems; reactions are grouped by the KEGG pathway of their KEGG reaction, so a group may be only a fragment of its pathway. Arrows are two-way because the pipeline did not curate directions.

- H(+) + phosphate + L-selenocysteinyl-tRNA(Sec) <=> selenophosphate + L-seryl-tRNA(Sec) in the intracellular. selenophosphate:L-seryl-tRNASec selenium transferase (EC 2.9.1.1), encoded by APP7_1624 or MetaCyc_GJI0_1684_MONOMER.
- H(+) + ATP + L-serine + tRNA(Sec) <=> diphosphate(3-) + AMP + L-seryl-tRNA(Sec) in the intracellular. L-serine:tRNASec ligase (AMP-forming) (EC 6.1.1.11), encoded by APP7_0927 or MetaCyc_GJI0_947_MONOMER.
- ATP + L-glutamate + tRNA(Glu) <=> diphosphate(3-) + AMP + L-glutamyl-tRNA(Glu) in the intracellular. L-glutamate:tRNA(Glu) ligase (AMP-forming) (EC 6.1.1.17, 6.1.1.24), encoded by APP7_1326 or MetaCyc_GJI0_1356_MONOMER.
- H(+) + diphosphate(3-) + AMP + L-isoleucyl-tRNA(Ile) <=> L-isoleucine zwitterion + ATP + tRNA(Ile) in the intracellular. L-Isoleucine:tRNA(Ile) ligase (AMP-forming) (EC 6.1.1.5), encoded by APP7_0044 or MetaCyc_GJI0_44_MONOMER.
- H(+) + diphosphate(3-) + AMP + Asn-tRNA(Asn) <=> L-asparagine zwitterion + ATP + tRNA(Asn) in the intracellular. L-Asparagine:tRNA(Asn) ligase (AMP-forming) (EC 6.1.1.22), encoded by APP7_0715 or MetaCyc_GJI0_729_MONOMER.
- H(+) + diphosphate(3-) + AMP + L-histidyl-tRNA(His) <=> L-histidine zwitterion + ATP + tRNA(His) in the intracellular. L-Histidine:tRNA(His) ligase (AMP-forming) (EC 6.1.1.21), encoded by APP7_1234 or MetaCyc_GJI0_1260_MONOMER.
- H(+) + diphosphate(3-) + AMP + L-phenylalanyl-tRNA(Phe) <=> ATP + tRNA(Phe) + L-phenylalanine in the intracellular. L-Phenylalanine:tRNA(Ala) ligase (AMP-forming) (EC 6.1.1.20), encoded by APP7_0654 or APP7_0655 or MetaCyc_GJI0_667_MONOMER or MetaCyc_GJI0_668_MONOMER.
- 2 H(+) + diphosphate(3-) + AMP + Arg-tRNA(Arg) <=> ATP + L-argininium(1+) + tRNA(Arg) in the intracellular. L-Arginine:tRNA(Arg) ligase (AMP-forming) (EC 6.1.1.19), encoded by APP7_0039 or MetaCyc_GJI0_39_MONOMER.
- H(+) + diphosphate(3-) + AMP + Gln-tRNA(Gln) <=> ATP + L-glutamine zwitterion + tRNA(Gln) in the intracellular. L-Glutamine:tRNA(Gln) ligase (AMP-forming) (EC 6.1.1.18), encoded by APP7_0719 or MetaCyc_GJI0_733_MONOMER.
- H(+) + ATP + L-cysteine zwitterion + tRNA(Cys) <=> diphosphate(3-) + AMP + L-cysteinyl-tRNA(Cys) in the intracellular. L-Cysteine:tRNA(Cys) ligase (AMP-forming) (EC 6.1.1.16), encoded by APP7_0973 or MetaCyc_GJI0_995_MONOMER.
- H(+) + diphosphate(3-) + AMP + glycyl-tRNA(Gly) <=> glycine + ATP + tRNA(Gly) in the intracellular. glycine:tRNA(Gly) ligase (AMP-forming) (EC 6.1.1.14), encoded by APP7_1886 or APP7_1889 or MetaCyc_GJI0_1955_MONOMER or MetaCyc_GJI0_1958_MONOMER.
- ATP + L-aspartate(1-) + tRNA(Asp) <=> diphosphate(3-) + AMP + L-aspartyl-tRNA(Asn) in the intracellular. L-Aspartate:tRNA(Asp) ligase (AMP-forming) (EC 6.1.1.12, 6.1.1.23), encoded by APP7_1208 or MetaCyc_GJI0_1234_MONOMER.
- H(+) + diphosphate(3-) + AMP + L-seryl-tRNA(Ser) <=> ATP + L-serine + tRNA(Ser) in the intracellular. L-Serine:tRNA(Ser) ligase (AMP-forming) (EC 6.1.1.11), encoded by APP7_0927 or MetaCyc_GJI0_947_MONOMER.
- H(+) + diphosphate(3-) + AMP + Met-tRNA(Met) <=> ATP + L-methionine zwitterion + tRNA(Met) in the intracellular. L-Methionine:tRNAMet ligase (AMP-forming) (EC 6.1.1.10), encoded by APP7_0357 or MetaCyc_GJI0_368_MONOMER.
- H(+) + diphosphate(3-) + AMP + L-valyl-tRNA(Val) <=> L-valine zwitterion + ATP + tRNA(Val) in the intracellular. L-Valine:tRNAVal ligase (AMP-forming) (EC 6.1.1.9), encoded by APP7_1562 or MetaCyc_GJI0_1608_MONOMER.
- H(+) + diphosphate(3-) + AMP + Ala-tRNA(Ala) <=> ATP + L-alanine zwitterion + tRNA(Ala) in the intracellular. L-Alanine:tRNA(Ala) ligase (AMP-forming) (EC 6.1.1.7), encoded by APP7_0694 or MetaCyc_GJI0_708_MONOMER.
- H(+) + ATP + L-lysinium(1+) + MNXM95609 <=> diphosphate(3-) + AMP + L-lysyl-tRNA(Lys) in the intracellular. L-Lysine:tRNALys ligase (AMP-forming) (EC 6.1.1.6), encoded by APP7_0868 or APP7_1591 or MetaCyc_GJI0_886_MONOMER or MetaCyc_GJI0_1641_MONOMER.
- H(+) + diphosphate(3-) + AMP + Leu-tRNA(Leu) <=> L-leucine zwitterion + ATP + tRNA(Leu) in the intracellular. L-Leucine:tRNA(Leu) ligase (AMP-forming) (EC 6.1.1.4), encoded by APP7_0931 or MetaCyc_GJI0_951_MONOMER.
- H(+) + diphosphate(3-) + AMP + L-threonyl-tRNA(Thr) <=> L-threonine zwitterion + ATP + tRNA(Thr) in the intracellular. L-Threonine:tRNA(Thr) ligase (AMP-forming) (EC 6.1.1.3), encoded by APP7_0221 or MetaCyc_GJI0_226_MONOMER.
- H(+) + diphosphate(3-) + AMP + L-tryptophyl-tRNA(Trp) <=> ATP + tRNA(Trp) + L-tryptophan zwitterion in the intracellular. L-Tryptophan -tRNA(Trp) ligase (AMP-forming) (EC 6.1.1.2), encoded by APP7_1979 or MetaCyc_GJI0_2055_MONOMER.
- H(+) + diphosphate(3-) + AMP + L-tyrosyl-tRNA(Tyr) <=> ATP + L-tyrosine zwitterion + tRNA(Tyr) in the intracellular. L-Tyrosine:tRNA(Tyr) ligase (AMP-forming) (EC 6.1.1.1), encoded by APP7_1484 or MetaCyc_GJI0_1529_MONOMER.
- H(+) + diphosphate(3-) + AMP + L-prolyl-tRNA(Pro) <=> L-proline + ATP + tRNA(Pro) in the intracellular. L-proline:tRNA(Pro) ligase (AMP-forming) (EC 6.1.1.15), encoded by APP7_1916 or MetaCyc_GJI0_1988_MONOMER.
- (6S)-5,6,7,8-tetrahydrofolate + N-formylmethionyl-tRNA(fMet) <=> 10-formyltetrahydrofolate(2-) + Met-tRNA(Met) in the intracellular. 10-Formyltetrahydrofolate:L-methionyl-tRNA N-formyltransferase (EC 2.1.2.9), encoded by APP7_1649.

Genes: APP7_1624, MetaCyc_GJI0_1684_MONOMER, APP7_1649, APP7_1326, MetaCyc_GJI0_1356_MONOMER, APP7_0044, MetaCyc_GJI0_44_MONOMER, APP7_0715, MetaCyc_GJI0_729_MONOMER, APP7_1234, MetaCyc_GJI0_1260_MONOMER, APP7_0654, APP7_0655, MetaCyc_GJI0_667_MONOMER, MetaCyc_GJI0_668_MONOMER, APP7_0039, MetaCyc_GJI0_39_MONOMER, APP7_0719, MetaCyc_GJI0_733_MONOMER, APP7_0973, MetaCyc_GJI0_995_MONOMER, APP7_1886, APP7_1889, MetaCyc_GJI0_1955_MONOMER, MetaCyc_GJI0_1958_MONOMER, APP7_1208, MetaCyc_GJI0_1234_MONOMER, APP7_0927, MetaCyc_GJI0_947_MONOMER, APP7_0357, MetaCyc_GJI0_368_MONOMER, APP7_1562, MetaCyc_GJI0_1608_MONOMER, APP7_0694, MetaCyc_GJI0_708_MONOMER, APP7_0868, APP7_1591, MetaCyc_GJI0_886_MONOMER, MetaCyc_GJI0_1641_MONOMER, APP7_0931, MetaCyc_GJI0_951_MONOMER, APP7_0221, MetaCyc_GJI0_226_MONOMER, APP7_1979, MetaCyc_GJI0_2055_MONOMER, APP7_1484, MetaCyc_GJI0_1529_MONOMER, APP7_1916, MetaCyc_GJI0_1988_MONOMER